Cardiolipin Biosynthesis CL(i-13:0/i-13:0/i-14:0/18:2(9Z,11Z)) (SMP0057350, PW058271)

Organism: Homo sapiens
Category: Disease

Description:
Cardiolipin (CL) is an important component of the inner mitochondrial membrane where it constitutes about 20% of the total lipid composition. It is essential for the optimal function of numerous enzymes that are involved in mitochondrial energy metabolism. (Wikipedia) Cardiolipin biosynthesis occurs mainly in the mitochondria, but there also exists an alternative synthesis route for CDP-diacylglycerol that takes place in the endoplasmic reticulum. This second route may supplement this pathway. All membrane-localized enzymes are coloured dark green in the image. First, dihydroxyacetone phosphate (or glycerone phosphate) from glycolysis is used by the cytosolic enzyme glycerol-3-phosphate dehydrogenase [NAD(+)] to synthesize sn-glycerol 3-phosphate. Second, the mitochondrial outer membrane enzyme glycerol-3-phosphate acyltransferase esterifies an acyl-group to the sn-1 position of sn-glycerol 3-phosphate to form 1-acyl-sn-glycerol 3-phosphate (lysophosphatidic acid or LPA). Third, the enzyme 1-acyl-sn-glycerol-3-phosphate acyltransferase converts LPA into phosphatidic acid (PA or 1,2-diacyl-sn-glycerol 3-phosphate) by esterifying an acyl-group to the sn-2 position of the glycerol backbone. PA is then transferred to the inner mitochondrial membrane to continue cardiolipin synthesis. Fourth, magnesium-dependent phosphatidate cytidylyltransferase catalyzes the conversion of PA into CDP-diacylglycerol. Fifth, CDP-diacylglycerol--glycerol-3-phosphate 3-phosphatidyltransferase synthesizes phosphatidylglycerophosphate (PGP). Sixth, phosphatidylglycerophosphatase and protein-tyrosine phosphatase dephosphorylates PGP to form phosphatidylglycerol (PG). Last, cardiolipin synthase catalyzes the synthesis of cardiolipin by transferring a phosphatidyl group from a second CDP-diacylglycerol to PG. It requires a divalent metal cation cofactor. Newly synthesized cardiolipins undergo remodeling, a process carried out by the enzyme tafazzin. A mutated tafazzin gene disrupts this post-synthetic remodeling and causes Barth syndrome (BTHS), an X-linked human disease (PMID: 16973164). BTHS patients seem to lack acyl specificity and consequently, many potential cardiolipin species can exist (PMID: 16226238).

Reactions and transport:
1. NADH + Dihydroxyacetone phosphate + Hydrogen Ion => NAD + Glycerol 3-phosphate; catalysed by Glycerol-3-phosphate dehydrogenase [NAD(+)], cytoplasmic (GPD1)
2. Isotridecanoyl-CoA + Glycerol 3-phosphate => Coenzyme A + LPA(i-13:0/0:0); catalysed by Glycerol-3-phosphate acyltransferase 1, mitochondrial (GPAM)
3. LPA(i-13:0/0:0) + Isotridecanoyl-CoA => Coenzyme A + PA(i-13:0/i-13:0); catalysed by 1-acyl-sn-glycerol-3-phosphate acyltransferase epsilon (AGPAT5)
4. Cytidine triphosphate + PA(i-13:0/i-13:0) => CDP-DG(i-13:0/i-13:0) + Pyrophosphate; catalysed by Phosphatidate cytidylyltransferase 2 (CDS2); EC 2.7.7.41
5. CDP-DG(i-13:0/i-13:0) + Glycerol 3-phosphate => Cytidine monophosphate + PGP(i-13:0/i-13:0); catalysed by CDP-diacylglycerol--glycerol-3-phosphate 3-phosphatidyltransferase, mitochondrial (PGS1); EC 2.7.8.5
6. Water + PGP(i-13:0/i-13:0) => Phosphate + PG(i-13:0/i-13:0); catalysed by Phosphatidylglycerophosphatase and protein-tyrosine phosphatase 1 (PTPMT1)
7. CDP-DG(i-14:0/18:2(9Z,11Z)) + PG(i-13:0/i-13:0) => Cytidine monophosphate + CL(i-13:0/i-13:0/i-14:0/18:2(9Z,11Z)); catalysed by Cardiolipin synthase (CRLS1)

Linked pathways:
Glycolysis via Dihydroxyacetone phosphate

Proteins:
Phosphatidate cytidylyltransferase 2 (CDS2, O95674); Cardiolipin synthase (CRLS1, Q9UJA2); CDP-diacylglycerol--glycerol-3-phosphate 3-phosphatidyltransferase, mitochondrial (PGS1, Q32NB8); Glycerol-3-phosphate acyltransferase 1, mitochondrial (GPAM, Q9HCL2); Glycerol-3-phosphate dehydrogenase [NAD(+)], cytoplasmic (GPD1, P21695); Phosphatidylglycerophosphatase and protein-tyrosine phosphatase 1 (PTPMT1, Q8WUK0); 1-acyl-sn-glycerol-3-phosphate acyltransferase epsilon (AGPAT5, Q9NUQ2)

Metabolites:
CDP-DG(i-13:0/i-13:0); CDP-DG(i-14:0/18:2(9Z,11Z)); CL(i-13:0/i-13:0/i-14:0/18:2(9Z,11Z)); Coenzyme A; Cytidine monophosphate; Cytidine triphosphate; Dihydroxyacetone phosphate; Glycerol 3-phosphate; Hydrogen Ion; Isotridecanoyl-CoA; LPA(i-13:0/0:0); NAD; NADH; PA(i-13:0/i-13:0); PG(i-13:0/i-13:0); PGP(i-13:0/i-13:0); Phosphate; Pyrophosphate; Water

References:
PMID 16678169, PMID 21173190, PMID 22409430, PMID 18238778, PMID 16460752, PMID 24549054, PMID 7772607, PMID 14702039, PMID 17974005